Pyruvate metabolism - Flavobacterium sp. CLA17
KEGG pathway flav00620
Organism: Flavobacterium sp. CLA17 (Prokaryotes > Bacteria > Bacteroidota > Flavobacterium)
Genes are placed on KEGG's reference pathway by orthology. The organism may not use every step.
Only part of this genome's gene assignments is listed here.
Class: Metabolism > Carbohydrate metabolism

## Reactions
Pyruvate + Thiamin diphosphate => 2-(alpha-Hydroxyethyl)thiamine diphosphate. Pyruvate + Thiamin diphosphate <=> 2-(alpha-Hydroxyethyl)thiamine diphosphate + CO2 (R00014, EC 1.2.4.1). Catalysed by pyruvate dehydrogenase E1 component subunit alpha: pdhA (HAV12_021195).
2-(alpha-Hydroxyethyl)thiamine diphosphate + Enzyme N6-(lipoyl)lysine <=> [Dihydrolipoyllysine-residue acetyltransferase] S-acetyldihydrolipoyllysine + Thiamin diphosphate (R03270, EC 1.2.4.1). Catalysed by pyruvate dehydrogenase E1 component subunit alpha: pdhA.
Enzyme N6-(dihydrolipoyl)lysine <=> Enzyme N6-(lipoyl)lysine. Enzyme N6-(dihydrolipoyl)lysine + NAD+ <=> Enzyme N6-(lipoyl)lysine + NADH + H+ (R07618, EC 1.8.1.4). Catalysed by dihydrolipoyl dehydrogenase: lpdA (HAV12_007435), lpdA (HAV12_018115).
Acetyl-CoA <=> Acetyl phosphate. Acetyl-CoA + Orthophosphate <=> CoA + Acetyl phosphate (R00230, EC 2.3.1.8). Catalysed by phosphate acetyltransferase: pta (HAV12_015765).
Oxaloacetate <=> (S)-Malate. (S)-Malate + NAD+ <=> Oxaloacetate + NADH + H+ (R00342, EC 1.1.1.37). Catalysed by malate dehydrogenase: mdh (HAV12_017485).
Phosphoenolpyruvate => Pyruvate. ATP + Pyruvate <=> ADP + Phosphoenolpyruvate (R00200, EC 2.7.1.40). Catalysed by pyruvate kinase: pyk (HAV12_000250).
Acetate <=> Acetyl adenylate. ATP + Acetate <=> Diphosphate + Acetyl adenylate (R00316, EC 6.2.1.1). Catalysed by acetyl-CoA synthetase: acs (HAV12_012235).
Acetyl adenylate <=> Acetyl-CoA. Acetyl adenylate + CoA <=> AMP + Acetyl-CoA (R00236, EC 6.2.1.1). Catalysed by acetyl-CoA synthetase: acs.
Acetyl-CoA => Acetoacetyl-CoA. 2 Acetyl-CoA <=> CoA + Acetoacetyl-CoA (R00238, EC 2.3.1.9). Catalysed by acetyl-CoA C-acetyltransferase: HAV12_007675.
Acetyl-CoA => (S)-Malate. (S)-Malate + CoA <=> Acetyl-CoA + H2O + Glyoxylate (R00472, EC 2.3.3.9). Catalysed by malate synthase: aceB (HAV12_020205).
Acetyl-CoA => Malonyl-CoA. ATP + Acetyl-CoA + HCO3- <=> ADP + Orthophosphate + Malonyl-CoA (R00742, EC 6.4.1.2). Catalysed by acetyl-CoA carboxylase, biotin carboxylase subunit: accC (HAV12_002515); acetyl-CoA carboxylase carboxyl transferase subunit beta: accD (HAV12_021630); acetyl-CoA carboxylase biotin carboxyl carrier protein: accB (HAV12_002510).
Oxaloacetate <=> Phosphoenolpyruvate. ATP + Oxaloacetate <=> ADP + Phosphoenolpyruvate + CO2 (R00341, EC 4.1.1.49). Catalysed by phosphoenolpyruvate carboxykinase (ATP): pckA (HAV12_022090).
Phosphoenolpyruvate => Pyruvate. Nucleoside triphosphate + Pyruvate <=> NDP + Phosphoenolpyruvate (R02320, EC 2.7.1.40). Catalysed by pyruvate kinase: pyk.
(S)-Malate <=> Fumarate. (S)-Malate <=> Fumarate + H2O (R01082, EC 4.2.1.2). Catalysed by fumarate hydratase, class II: fumC (HAV12_006990).
Acetaldehyde <=> Acetate. Acetaldehyde + NAD+ + H2O <=> Acetate + NADH + H+ (R00710, EC 1.2.1.3). Catalysed by aldehyde dehydrogenase (NAD+): HAV12_007305, HAV12_012925.

## Modules complete in this genome
Phosphate acetyltransferase-acetate kinase pathway, acetyl-CoA => acetate (M00579)
